filtered-Reactions.tbl (DriesClose/Validation-PaRMMoSaHN): melatonin degradation II
Organism: an organism or community that the file does not name
18 reactions and 2 genes.

1. Tryptamine:oxygen oxidoreductase(deaminating)(flavin-containing), EC 1.4.3.4, 1.4.3.9
   H2O + O2 + Tryptamine => H2O2 + NH3 + Indoleacetaldehyde  (cytosol)
   Genes: NOEMGP_16525 or NOEMGP_16685

2. Tyramine:oxygen oxidoreductase(deaminating)(flavin-containing), EC 1.4.3.4, 1.4.3.9
   H2O + O2 + Tyramine => H2O2 + NH3 + 4-Hydroxyphenylacetaldehyde  (cytosol)
   Genes: NOEMGP_16525 or NOEMGP_16685

3. Aminoacetone:oxygen oxidoreductase(deaminating)(flavin-containing), EC 1.4.3.4, 1.4.3.9
   H2O + O2 + Aminoacetone => H2O2 + NH3 + 2-Oxopropanal  (cytosol)
   Genes: NOEMGP_16525 or NOEMGP_16685

4. 4-[(1R)-2-Amino-1-hydroxyethyl]-1,2-benzenediol:oxygen oxidoreductase(deaminating)(flavin-containing), EC 1.4.3.4, 1.4.3.9
   H2O + O2 + Arterenol => H2O2 + NH3 + 3,4-Dihydroxymandelaldehyde  (cytosol)
   Genes: NOEMGP_16525 or NOEMGP_16685

5. Phenethylamine:oxygen oxidoreductase (deaminating), EC 1.4.3.4, 1.4.3.9
   H2O + O2 + Phenethylamine => H2O2 + NH3 + alpha-Tolualdehyde  (cytosol)
   Genes: NOEMGP_16525 or NOEMGP_16685

6. 5-Hydroxytryptamine:oxygen oxidoreductase(deaminating)(flavin-containing), EC 1.4.3.4, 1.4.3.9
   H2O + O2 + Serotonin => H2O2 + NH3 + 5-Hydroxyindoleacetaldehyde  (cytosol)
   Genes: NOEMGP_16525 or NOEMGP_16685

7. 4-[(1R)-1-Hydroxy-2-(methylamino)ethyl]-1,2-benzenediol:oxygen oxidoreductase(deaminating)(flavin-containing), EC 1.4.3.4, 1.4.3.9
   H2O + O2 + L-Adrenaline => H2O2 + 3,4-Dihydroxymandelaldehyde + Methanamine  (cytosol)
   Genes: NOEMGP_16525 or NOEMGP_16685

8. N-Acetylputrescine:oxygen oxidoreductase(deaminating)(flavin-containing), EC 1.4.3.4, 1.4.3.9
   H2O + O2 + N-Acetylputrescine => H2O2 + NH3 + N4-Acetylaminobutanal  (cytosol)
   Genes: NOEMGP_16525 or NOEMGP_16685

9. 4-(2-Aminoethyl)-1,2-benzenediol:oxygen oxidoreductase(deaminating)(flavin-containing), EC 1.4.3.4, 1.4.3.9
   H2O + O2 + Dopamine => H2O2 + NH3 + Protocatechuatealdehyde  (cytosol)
   Genes: NOEMGP_16525 or NOEMGP_16685

10. N-Methylhistamine:oxygen oxidoreductase (deaminating) (copper-containing), EC 1.4.3.4, 1.4.3.9
   H2O + O2 + 3-Methylhistamine => H2O2 + NH3 + Methylimidazoleacetaldehyde  (cytosol)
   Genes: NOEMGP_16525 or NOEMGP_16685

11. 3-Methoxytyramine:oxygen oxidoreductase (deaminating) (copper-containing), EC 1.4.3.4, 1.4.3.9
   H2O + O2 + 3-Methoxytyramine => H2O2 + NH3 + 3-Methoxy-4-hydroxyphenylacetaldehyde  (cytosol)
   Genes: NOEMGP_16525 or NOEMGP_16685

12. L-Normetanephrine:oxygen oxidoreductase (deaminating) (copper-containing), EC 1.4.3.4, 1.4.3.9
   H2O + O2 + L-Normetanephrine => H2O2 + NH3 + 3-Methoxy-4-hydroxyphenylglycolaldehyde  (cytosol)
   Genes: NOEMGP_16525 or NOEMGP_16685

13. L-Metanephrine:oxygen oxidoreductase (deaminating) (flavin-containing), EC 1.4.3.4, 1.4.3.9
   H2O + O2 + L-Metanephrine => H2O2 + Methanamine + 3-Methoxy-4-hydroxyphenylglycolaldehyde  (cytosol)
   Genes: NOEMGP_16525 or NOEMGP_16685

14. 3-Hydroxykynurenamine:oxygen oxidoreductase(deaminating)(flavin-containing), EC 1.4.3.4, 1.4.3.9
   O2 + 3-Hydroxykynurenamine => H2O2 + NH3 + Quinoline-4,8-diol  (cytosol)
   Genes: NOEMGP_16525 or NOEMGP_16685

15. 5-Hydroxykynurenamine:oxygen oxidoreductase(deaminating)(flavin-containing), EC 1.4.3.4, 1.4.3.9
   O2 + 5-Hydroxykynurenamine => H2O2 + NH3 + Quinoline-4,6-diol  (cytosol)
   Genes: NOEMGP_16525 or NOEMGP_16685

16. didemethylcitalopram:oxygen oxidoreductase(deaminating)(flavin-containing), EC 1.4.3.4, 1.4.3.9
   H2O + O2 + Didemethylcitalopram => H2O2 + NH3 + Citalopram aldehyde  (cytosol)
   Genes: NOEMGP_16525 or NOEMGP_16685

17. Citalopram:oxygen oxidoreductase(deaminating)(flavin-containing), EC 1.4.3.4, 1.4.3.9
   H2O + O2 + Citalopram => H2O2 + Citalopram aldehyde + (CH3)2NH  (cytosol)
   Genes: NOEMGP_16525 or NOEMGP_16685

18. Demethylcitalopram:oxygen oxidoreductase(deaminating)(flavin-containing), EC 1.4.3.4, 1.4.3.9
   H2O + O2 + Demethylcitalopram => H2O2 + Methanamine + Citalopram aldehyde  (cytosol)
   Genes: NOEMGP_16525 or NOEMGP_16685

Genes: NOEMGP_16525, NOEMGP_16685